EMBL GEMs Lachnoanaerobaculum saburreum DNF00896: Reactions with no subsystem
Organism: Lachnoanaerobaculum saburreum DNF00896
17 reactions and 11 genes.

- Nicotinamide adenine dinucleotide phosphate + Butanol => Butanal + H+ + Nicotinamide adenine dinucleotide phosphate - reduced in the cytosol. Alcohol dehydrogenase (butanol) NADP depnedent (EC 1.1.1, 1.1.1.-, 1.1.1.1), encoded by WP_060930225.1.
- L-Homocysteine + L-Serine => H2O + L Cystathionine in the cytosol. Cystathionine b synthase, no gene assigned.
- H2O + L Cystathionine => 2-Oxobutanoate + L-Cysteine + Ammonium in the cytosol. Cystathionine g lyase, encoded by WP_060931659.1.
- L-Cysteine + H+ + Nicotinamide adenine dinucleotide phosphate - reduced => L-Alanine + Hydrogen sulfide + Nicotinamide adenine dinucleotide phosphate in the cytosol. Cysteine lyase (nadph), encoded by WP_060930130.1.
- 0.000215957 10-Formyltetrahydrofolate + 0.497466 L-Alanine + 0.000215957 S-Adenosyl-L-methionine + 0.286451 L-Arginine + 0.233442 L-Asparagine + 0.233442 L-Aspartate + 52.4155 ATP + 0.00504062 Calcium + 0.00504062 Chloride + 0.000557809 Coenzyme A + 9.68419e-05 Co2+ + 0.129292 CTP + 0.000686609 Cu2+ + 0.0886878 L-Cysteine + 0.0253397 DATP + 0.0261638 DCTP + 0.0261638 DGTP + 0.0253397 DTTP + 0.000215957 Flavin adenine dinucleotide oxidized + 0.00650293 Fe2+ + 0.00756142 Fe3+ + 0.254849 L-Glutamine + 0.254849 L-Glutamate + 0.59329 Glycine + 0.208303 GTP + 47.0666 H2O + 0.0917461 L-Histidine + 0.281354 L-Isoleucine + 0.189029 Potassium + 0.436303 L-Leucine + 0.332324 L-Lysine + 0.148832 L-Methionine + 0.00840103 Magnesium + 0.000215957 5,10-Methylenetetrahydrofolate + 0.000669178 Mn2+ + 9.68419e-05 Menaquinol 8 + 0.00177318 Nicotinamide adenine dinucleotide + 0.000432883 Nicotinamide adenine dinucleotide phosphate + 0.179414 L-Phenylalanine + 0.214074 L-Proline + 0.000215957 Pyridoxal 5'-phosphate + 0.000215957 Riboflavin + 0.208977 L-Serine + 0.004201 Sulfate + 0.000215957 5,6,7,8-Tetrahydrofolate + 0.000215957 Thiamine diphosphate + 0.245675 L-Threonine + 0.0550478 L-Tryptophan + 0.133541 L-Tyrosine + 0.0968419 Undecaprenyl-diphospho-N-acetylmuramoyl-(N-acetylglucosamine)-L-ala-D-glu-meso-2,6-diaminopimeloyl-D-ala-D-ala + 0.139553 UTP + 0.409798 L-Valine + 0.000330231 Zinc => 52.2462 ADP + 52.2462 H+ + 52.242 Phosphate + 0.749462 Diphosphate in the cytosol. Biomass reaction, no gene assigned.
- 2 Reduced glutathione + S-Sulfo-L-cysteine <=> L-Cysteine + Oxidized glutathione + H+ + Sulfite in the cytosol. SCYSSL, no gene assigned.
- LL-2,6-Diaminoheptanedioate + 2-Oxoglutarate => L-Glutamate + H+ + H2O + 2,3,4,5-Tetrahydrodipicolinate in the cytosol. LL-diaminopimelate aminotransferase (EC 2.6.1.83), encoded by WP_060931578.1.
- (S)-3-Hydroxydodecanoyl-CoA <=> H2O + Trans Dodec 2 enoyl CoA in the cytosol. 3 hydroxyacyl CoA dehydratase  3 hydroxydodecanoyl CoA, encoded by WP_060930765.1.
- Oxidized glutathione + 2 H2O <=> 2 Reduced glutathione + Hydrogen peroxide in the extracellular space. Glutathione peroxidase, encoded by WP_060931092.1.
- Acetoacetyl-CoA + H+ + Nicotinamide adenine dinucleotide - reduced <=> Nicotinamide adenine dinucleotide + S 3 Hydroxybutyryl CoA in the cytosol. 3 hydroxyacyl CoA dehydrogenase  acetoacetyl CoA, encoded by WP_060931336.1.
- S 3 Hydroxybutyryl CoA <=> Crotonoyl-CoA + H2O in the cytosol. 3 hydroxyacyl CoA dehydratase  3 hydroxybutanoyl CoA, encoded by WP_060930765.1.
- (S)-2-Acetolactate + H+ + Nicotinamide adenine dinucleotide phosphate - reduced => (R)-2,3-Dihydroxy-3-methylbutanoate + Nicotinamide adenine dinucleotide phosphate in the cytosol. Acetohydroxy acid isomeroreductase (EC 1.1.1.86), encoded by WP_060932186.1.
- 3-Oxotetradecanoyl-CoA + Coenzyme A => Acetyl-CoA + Dodecanoyl-CoA (n-C12:0CoA) in the cytosol. 3-ketoacyl-CoA thiolase (EC 2.3.1.9), no gene assigned.
- Coenzyme A + Pyruvate + Ferredoxin (oxidized form 4:2) <=> Acetyl-CoA + CO2 + H+ + Ferredoxin (reduced form 4:2) in the cytosol. Pyruvate synthase, encoded by WP_060931508.1.
- H+ + Nicotinamide adenine dinucleotide - reduced + 2 Nicotinamide adenine dinucleotide phosphate + Ferredoxin (reduced form 4:2) => Nicotinamide adenine dinucleotide + 2 Nicotinamide adenine dinucleotide phosphate - reduced + Ferredoxin (oxidized form 4:2) in the cytosol. Ferredoxin : nadp reductase, encoded by WP_060931533.1.
- 3-Oxohexadecanoyl-CoA + Coenzyme A => Acetyl-CoA + Tetradecanoyl-CoA (n-C14:0CoA) in the cytosol. 3-ketoacyl-CoA thiolase (EC 2.3.1.9), no gene assigned.
- 3-Phospho-D-glycerate <=> D-Glycerate 2-phosphate in the cytosol. Phosphoglycerate mutase (EC 5.4.2.12), encoded by WP_060930230.1.